Porphyrin and chlorophyll metabolism in Stenotrophomonas nitritireducens
Subsystem of KBase model GCF_001700965.1, a genome-scale metabolic model of Stenotrophomonas nitritireducens. It holds 23 reactions and 17 genes.
The model file names no subsystems; reactions are grouped by the subsystem or pathway that their identifiers have in BiGG, VMH, KEGG or MetaCyc, so a group may be only a fragment of its pathway.

reaction | equation | compartment | EC | gene rule | PMID
Uroporphyrinogen I carboxy-lyase | 4 H+ + UroporphyrinogenI <-> 4 CO2 + CoproporphyrinogenI | cytosol | 4.1.1.37 | BCV67_RS04225 | -
ATP:cob(I)yrinic acid-a,c-diamide Cobeta-adenosyltransferase | ATP + H+ + Cob(I)yrinate diamide <-> Triphosphate + Adenosyl cobyrinate diamide | cytosol | 2.5.1.17 | BCV67_RS04685 | -
ATP:cobinamide Cobeta-adenosyltransferase | ATP + H+ + Cobinamide <-> Triphosphate + Adenosyl cobinamide | cytosol | 2.5.1.17 | BCV67_RS04685 | -
rxn04413 | GTP + Adenosyl cobinamide -> GDP + H+ + Adenosyl cobinamide phosphate | cytosol | 2.7.1.156 | - | -
Adenosyl cobinamide phosphate guanyltransferase | GTP + Adenosyl cobinamide phosphate -> PPi + H+ + Adenosylcobinamide-GDP | cytosol | 2.7.7.62 | - | -
Adenosylcobalamin 5'-phosphate synthase | alpha-Ribazole + Adenosylcobinamide-GDP <-> H+ + GMP + Calomide | cytosol | 2.7.8.26 | BCV67_RS12535 | -
5-aminolevulinate hydro-lyase (adding 5-aminolevulinate and cyclizing; porphobilinogen-forming) | 2 5-Aminolevulinate -> 2 H2O + H+ + Porphobilinogen | cytosol | 4.2.1.24 | BCV67_RS10640 | -
porphobilinogen:(4-[2-carboxyethyl]-3-[carboxymethyl]pyrrol-2-yl)methyltransferase (hydrolysing) | H2O + 4 Porphobilinogen -> 4 NH3 + Hydroxymethylbilane | cytosol | 2.5.1.61, 4.3.1.8 | BCV67_RS12480 | -
Hydroxymethylbilane hydro-lyase(cyclizing) | Hydroxymethylbilane <-> H2O + UroporphyrinogenIII | cytosol | 4.2.1.75 | BCV67_RS08940 | -
Uroporphyrinogen-III carboxy-lyase | 4 H+ + UroporphyrinogenIII <-> 4 CO2 + CoproporphyrinogenIII | cytosol | 4.1.1.37 | BCV67_RS04225 | -
coproporphyrinogen-III:S-adenosyl-L-methionine oxidoreductase(decarboxylating) | 2 S-Adenosyl-L-methionine + CoproporphyrinogenIII <-> 2 CO2 + 2 L-Methionine + ProtoporphyrinogenIX + 2 5'-Deoxyadenosine | cytosol | 1.3.98.3, 1.3.99.22 | BCV67_RS17100 | -
Coproporphyrinogen:oxygen oxidoreductase(decarboxylating) | O2 + 2 H+ + CoproporphyrinogenIII <-> 2 H2O + 2 CO2 + ProtoporphyrinogenIX | cytosol | 1.3.3.3 | BCV67_RS10515 | -
Protoporphyrinogen-IX:oxygen oxidoreductase | 3 O2 + 2 ProtoporphyrinogenIX -> 6 H2O + 2 Protoporphyrin | cytosol | 1.3.3.4 | - | -
protoheme ferro-lyase (protoporphyrin-forming) | Protoporphyrin + Fe2+ <-> Heme + 2 H+ | cytosol | 4.99.1.1 | BCV67_RS10125 | -
protoheme IX farnesyltransferase | H2O + Heme + Farnesyldiphosphate <-> PPi + H+ + hemeO | cytosol | 2.5.1.- | BCV67_RS11210 | -
(S)-4-Amino-5-oxopentanoate 4,5-aminomutase | 5-Aminolevulinate <-> L-Glutamate1-semialdehyde | cytosol | 5.4.3.8 | BCV67_RS05420 | -
L-glutamate-semialdehyde: NADP+ oxidoreductase(L-glutamyl-tRNA(Glu)-forming) | NADPH + H+ + L-Glutamyl-tRNA-Glu <-> NADP + L-Glutamate1-semialdehyde + tRNA-Glu | cytosol | 1.2.1.70 | BCV67_RS13875 | -
L-Glutamate:tRNA(Glu) ligase (AMP-forming) | ATP + L-Glutamate + tRNA-Glu -> PPi + AMP + H+ + L-Glutamyl-tRNA-Glu | cytosol | 6.1.1.17, 6.1.1.24 | BCV67_RS03625 | -
Nicotinate-nucleotide:dimethylbenzimidazole phospho-D-ribosyltransferase | Nicotinate ribonucleotide + Dimethylbenzimidazole <-> H+ + Niacin + alpha-Ribazole 5'-phosphate | cytosol | 2.4.2.21 | BCV67_RS12525 | -
alpha-ribazole 5-phosphate phosphatase | H2O + alpha-Ribazole 5'-phosphate -> Phosphate + alpha-Ribazole | cytosol | 3.1.3.73 | BCV67_RS12530 | -
S-Adenosyl-L-methionine:uroporphyrin-III C-methyltransferase | 2 H+ + Siroheme <-> Sirohydrochlorin + Fe2+ | cytosol | 4.99.1.4 | BCV67_RS05065 | -
Fe(II):oxygen oxidoreductase | O2 + 4 H+ + 4 Fe2+ <-> 2 H2O + 4 fe3 | cytosol | 1.16.3.1 | BCV67_RS04570 | -
S-Adenosyl-L-methionine:uroporphyrin-III C-methyltransferase | NAD + Precorrin 2 -> NADH + 2 H+ + Sirohydrochlorin | cytosol | 1.3.1.76 | - | -

Genes: BCV67_RS04225, BCV67_RS12480, BCV67_RS08940, BCV67_RS04685, BCV67_RS03625, BCV67_RS10640, BCV67_RS05420, BCV67_RS17100, BCV67_RS11210, BCV67_RS12530, BCV67_RS10515, BCV67_RS12535, BCV67_RS04570, BCV67_RS12525, BCV67_RS05065, BCV67_RS13875, BCV67_RS10125